Path2Models BMID000000142293: Carbon fixation pathways in prokaryotes
Organism: Streptococcus pneumoniae gamPNI0373
11 reactions and 19 genes.
The model assigns no subsystems; reactions are grouped by the KEGG pathway of their KEGG reaction, so a group may be only a fragment of its pathway. Arrows are two-way because the pipeline did not curate directions.

reaction | equation | compartment | EC | gene rule | PMID
MNXR4502_i: acetyl-CoA:phosphate acetyltransferase | CoA + acetyl phosphate(2-) ⇌ acetyl-CoA(4-) + phosphate | intracellular | 2.3.1.8 | HMPREF1038_01080 | -
MNXR358_i: Acetyl-CoA:carbon-dioxide ligase (ADP-forming) | H(+) + malonyl-CoA(5-) + ADP + phosphate ⇌ acetyl-CoA(4-) + ATP + bicarbonate | intracellular | 6.4.1.2 | HMPREF1038_00467 or HMPREF1038_00469 or HMPREF1038_00470 or HMPREF1038_00471 | -
MNXR56605_i: pyruvate:ferredoxin 2-oxidoreductase (CoA-acetylating) | H(+) + CO(2) + reduced ferredoxin + acetyl-CoA(4-) ⇌ CoA + oxidized ferredoxin + pyruvate | intracellular | 1.2.7.-, 1.2.7.1 | HMPREF1038_00309 or HMPREF1038_00504 or HMPREF1038_01032 or HMPREF1038_01033 or HMPREF1038_01034 or HMPREF1038_01035 | -
MNXR3972_i: 2-oxoglutarate:ferredoxin oxidoreductase (decarboxylating) | 2 H(+) + CO(2) + 2 reduced ferredoxin + succinyl-CoA(5-) ⇌ CoA + 2 oxidized ferredoxin + 2-oxoglutarate | intracellular | 1.2.7.3 | HMPREF1038_01035 | -
MNXR4414_i: ATP:pyruvate,water phosphotransferase | H2O + pyruvate + ATP ⇌ 2 H(+) + AMP + phosphoenolpyruvate + phosphate | intracellular | 2.7.9.2 | HMPREF1038_00915 | -
MNXR4381_i: phosphate:oxaloacetate carboxy-lyase (adding phosphate;phosphoenolpyruvate-forming) | H(+) + oxaloacetate + phosphate ⇌ CO(2) + H2O + phosphoenolpyruvate | intracellular | 4.1.1.31 | HMPREF1038_01112 | -
MNXR390_i: ATP:acetate phosphotransferase | acetyl phosphate(2-) + ADP ⇌ acetate + ATP | intracellular | 2.7.2.1, 2.7.2.15 | HMPREF1038_02039 | -
MNXR3644_i: 5-methyltetrahydrofolate:NAD+ oxidoreductase | H(+) + NADH(2-) + (6R)-5,10-methylenetetrahydrofolate ⇌ 5-methyltetrahydrofolate(2-) + NAD(+) | intracellular | 1.5.1.20 | HMPREF1038_00611 | -
MNXR3642_i: 5,10-methylenetetrahydrofolate:NADP+ oxidoreductase | (6R)-5,10-methylenetetrahydrofolate + NADP(+) ⇌ (6R)-5,10-methenyltetrahydrofolate + NADPH | intracellular | 1.5.1.5 | HMPREF1038_00836 | -
MNXR3641_i: 5,10-Methenyltetrahydrofolate 5-hydrolase (decyclizing) | H2O + (6R)-5,10-methenyltetrahydrofolate ⇌ H(+) + 10-formyltetrahydrofolate(2-) | intracellular | 3.5.4.9, 6.3.4.3 | HMPREF1038_00836 | -
MNXR2319_i: Formate:tetrahydrofolate ligase (ADP-forming) | ATP + formate + (6S)-5,6,7,8-tetrahydrofolate ⇌ 10-formyltetrahydrofolate(2-) + ADP + phosphate | intracellular | 3.5.4.9, 6.3.4.3 | HMPREF1038_01233 or HMPREF1038_00113 or HMPREF1038_00115 | -

Genes: HMPREF1038_01080, HMPREF1038_02039, HMPREF1038_01112, HMPREF1038_00467, HMPREF1038_00469, HMPREF1038_00470, HMPREF1038_00471, HMPREF1038_00611, HMPREF1038_00836, HMPREF1038_01233, HMPREF1038_00113, HMPREF1038_00115, HMPREF1038_00309, HMPREF1038_00504, HMPREF1038_01032, HMPREF1038_01033, HMPREF1038_01034, HMPREF1038_01035, HMPREF1038_00915